One subsystem of AGORA2 Enterococcus faecalis Fly 2, a genome-scale metabolic model of Enterococcus faecalis Fly 2, version 2.01: 12 reactions and 6 genes.

- Glyceraldehyde 3-phosphate + H+ + Pyruvate → CO2 + 1-deoxy-D-xylulose 5-phosphate in the cytosol. 1-deoxy-D-xylulose 5-phosphate synthase (EC 4.1.3.37), no gene assigned. MetaNetX MNXR55306.
- 1-deoxy-D-xylulose 5-phosphate + H+ + NADPH → 2-C-methyl-D-erythritol 4-phosphate + NADP+ in the cytosol. 1-deoxy-D-xylulose reductoisomerase (EC 1.1.1.267), no gene assigned.
- 2-C-methyl-D-erythritol 4-phosphate + CTP + H+ → 4-(cytidine 5-diphospho)-2-C-methyl-D-erythritol + Diphosphate in the cytosol. 2-C-methyl-D-erythritol 4-phosphate cytidylyltransferase (EC 2.7.7.60), encoded by WOC_RS11965. MetaNetX MNXR69431.
- 4-(cytidine 5-diphospho)-2-C-methyl-D-erythritol + ATP → 2-phospho-4-(cytidine 5-diphospho)-2-C-methyl-D-erythritol + ADP + H+ in the cytosol. 4-(cytidine 5-diphospho)-2-C-methyl-D-erythritol kinase (EC 2.7.1.148), encoded by WOC_RS03505. MetaNetX MNXR1102.
- 2-phospho-4-(cytidine 5-diphospho)-2-C-methyl-D-erythritol → 2-C-methyl-D-erythritol 2,4-cyclodiphosphate + CMP in the cytosol. 2-C-methyl-D-erythritol 2,4-cyclodiphosphate synthase (EC 4.6.1.12), encoded by WOC_RS03460. MetaNetX MNXR3474.
- 2-C-methyl-D-erythritol 2,4-cyclodiphosphate + NADH → 1-hydroxy-2-methyl-2-(E)-butenyl 4-diphosphate + H2O + NAD+ in the cytosol. 2C-methyl-D-erythritol 2,4 cyclodiphosphate dehydratase (EC 1.17.7.1), no gene assigned. MetaNetX MNXR55700.
- 1-hydroxy-2-methyl-2-(E)-butenyl 4-diphosphate + H+ + NADH → Dimethylallyl diphosphate + H2O + NAD+ in the cytosol. 1-hydroxy-2-methyl-2-(E)-butenyl 4-diphosphate reductase (dmpp) (EC 1.17.1.2), no gene assigned. MetaNetX MNXR68731.
- 2-trans,6-trans,10-trans-geranylgeranyl diphosphate(3-) + Isopentenyl diphosphate → all-trans-Pentaprenyl diphosphate + Diphosphate in the cytosol. geranylgeranyltranstransferase (EC 2.5.1.81), encoded by (WOC_RS15885 or WOC_RS11700) or WOC_RS15880. MetaNetX MNXR71442.
- Isopentenyl diphosphate + all-trans-Pentaprenyl diphosphate → all-trans-Hexaprenyl diphosphate + Diphosphate in the cytosol. trans-pentaprenyltranstransferase (EC 2.5.1.90), encoded by (WOC_RS15885 or WOC_RS11700) or WOC_RS15880. MetaNetX MNXR74519.
- all-trans-Hexaprenyl diphosphate + Isopentenyl diphosphate → all-trans-Heptaprenyl diphosphate + Diphosphate in the cytosol. trans-hexaprenyltranstransferase (EC 2.5.1.30), encoded by WOC_RS15880 and (WOC_RS15885 or WOC_RS11700). MetaNetX MNXR69238.
- all-trans-Heptaprenyl diphosphate + Isopentenyl diphosphate → all-trans-Octaprenyl diphosphate + Diphosphate in the cytosol. all-trans-Heptaprenyltransferase (EC 2.5.1.90), no gene assigned. MetaNetX MNXR74518.
- Farnesyl diphosphate + 4 Isopentenyl diphosphate → all-trans-Heptaprenyl diphosphate + 4 Diphosphate in the cytosol. prenyl transferase (EC 2.5.1.30), no gene assigned.

Subsystem: Terpenoid backbone biosynthesis